Ribosome - Rhizobium etli CIAT 652
KEGG pathway rec03010
Organism: Rhizobium etli CIAT 652 (Prokaryotes > Bacteria > Alphaproteobacteria > Rhizobium)
Derived from the reference map by orthology, which does not show that the pathway is active here.
Class: Genetic Information Processing > Translation

## Genes
- rpsA (RHECIAT_CH0000101): 30S ribosomal protein S1 [K02945]
- rpsB (RHECIAT_CH0002010): 30S ribosomal protein S2 [K02967]
- rpsC (RHECIAT_CH0001755): 30S ribosomal protein S3 [K02982]
- rpsD (RHECIAT_CH0002408): 30S ribosomal protein S4 [K02986]
- rpsE (RHECIAT_CH0001766): 30S ribosomal protein S5 [K02988]
- rpsF (RHECIAT_CH0001508): 30S ribosomal protein S6 [K02990]
- rpsG (RHECIAT_CH0001745): 30S ribosomal protein S7 [K02992]
- rpsH (RHECIAT_CH0001763): 30S ribosomal protein S8 [K02994]
- rpsI (RHECIAT_CH0001638): 30S ribosomal protein S9 [K02996]
- rpsJ (RHECIAT_CH0001748): 30S ribosomal protein S10 [K02946]
- rpsK (RHECIAT_CH0001772): 30S ribosomal protein S11 [K02948]
- rpsL (RHECIAT_CH0001744): 30S ribosomal protein S12 [K02950]
- rpsM (RHECIAT_CH0001771): 30S ribosomal protein S13 [K02952]
- rpsN (RHECIAT_CH0001762): 30S ribosomal protein S14 [K02954]
- rpsO (RHECIAT_CH0000149): 30S ribosomal protein S15 [K02956]
- rpsP (RHECIAT_CH0004241): 30S ribosomal protein S16 [K02959]
- rpsQ (RHECIAT_CH0001758): 30S ribosomal protein S17 [K02961]
- rpsR (RHECIAT_CH0001507): 30S ribosomal protein S18 [K02963]
- rpsS (RHECIAT_CH0001753): 30S ribosomal protein S19 [K02965]
- rpsT (RHECIAT_CH0000395): 30S ribosomal protein S20 [K02968]
- rpsU2 (RHECIAT_CH0003876): 30S ribosomal protein S21 [K02970]
- rpsU1 (RHECIAT_CH0001258): 30S ribosomal protein S21 [K02970]
- rplA (RHECIAT_CH0001738): 50S ribosomal protein L1 [K02863]
- rplB (RHECIAT_CH0001752): 50S ribosomal protein L2 [K02886]
- rplC (RHECIAT_CH0001749): 50S ribosomal protein L3 [K02906]
- rplD (RHECIAT_CH0001750): 50S ribosomal protein L4 [K02926]
- rplE (RHECIAT_CH0001761): 50S ribosomal protein L5 [K02931]
- rplF (RHECIAT_CH0001764): 50S ribosomal protein L6 [K02933]
- rplL (RHECIAT_CH0001740): 50S ribosomal protein L7/L12 [K02935]
- rplI (RHECIAT_CH0001505): 50S ribosomal protein L9 [K02939]
- rplJ (RHECIAT_CH0001739): 50S ribosomal protein L10 [K02864]
- rplK (RHECIAT_CH0001737): 50S ribosomal protein L11 [K02867]
- rplM (RHECIAT_CH0001639): 50S ribosomal protein L13 [K02871]
- rplN (RHECIAT_CH0001759): 50S ribosomal protein L14 [K02874]
- rplO (RHECIAT_CH0001768): 50S ribosomal protein L15 [K02876]
- rplP (RHECIAT_CH0001756): 50S ribosomal protein L16 [K02878]
- rplQ (RHECIAT_CH0001774): 50S ribosomal protein L17 [K02879]
- rplR (RHECIAT_CH0001765): 50S ribosomal protein L18 [K02881]
- rplS (RHECIAT_CH0004244): 50S ribosomal protein L19 [K02884]
- rplT (RHECIAT_CH0000298): 50S ribosomal protein L20 [K02887]
- rplU (RHECIAT_CH0004351): 50S ribosomal protein L21 [K02888]
- rplV (RHECIAT_CH0001754): 50S ribosomal protein L22 [K02890]
- rplW (RHECIAT_CH0001751): 50S ribosomal protein L23 [K02892]
- rplX (RHECIAT_CH0001760): 50S ribosomal protein L24 [K02895]
- rplY (RHECIAT_CH0003184): 50S ribosomal protein L25 [K02897]
- rpmA (RHECIAT_CH0004352): 50S ribosomal protein L27 [K02899]
- rpmB (RHECIAT_CH0004088): 50S ribosomal protein L28 [K02902]
- rpmC (RHECIAT_CH0001757): 50S ribosomal protein L29 [K02904]
- rpmD (RHECIAT_CH0001767): 50S ribosomal protein L30 [K02907]
- rpmE (RHECIAT_CH0003749): 50S ribosomal protein L31 [K02909]
- rpmF (RHECIAT_CH0004303): 50S ribosomal protein L32 [K02911]
- rpmG (RHECIAT_CH0001707): 50S ribosomal protein L33 [K02913]
- rpmH (RHECIAT_CH0000480): 50S ribosomal protein L34 [K02914]
- rpmI (RHECIAT_CH0000297): 50S ribosomal protein L35 [K02916]
- rpmJ (RHECIAT_CH0003783): 50S ribosomal protein L36 [K02919]
- RHECIAT_CH0000062: 16S Ribosomal RNA [K01977]
- RHECIAT_CH0004019: 16S Ribosomal RNA [K01977]
- RHECIAT_CH0003647: 16S Ribosomal RNA [K01977]
- RHECIAT_CH0000065: 23S ribosomal RNA [K01980]
- RHECIAT_CH0003644: 23S ribosomal RNA [K01980]
- RHECIAT_CH0004016: 23S ribosomal RNA [K01980]
- RHECIAT_CH0000066: 5S ribosomal RNA [K01985]
- RHECIAT_CH0003643: 5S ribosomal RNA [K01985]
- RHECIAT_CH0004015: 5S ribosomal RNA [K01985]
